Path2Models BMID000000142234: Glycerophospholipid metabolism
Organism: Mannheimia haemolytica M42548
16 reactions and 14 genes.
The model assigns no subsystems; reactions are grouped by the KEGG pathway of their KEGG reaction, so a group may be only a fragment of its pathway. Arrows are two-way because the pipeline did not curate directions.

reaction | equation | compartment | EC | gene rule | PMID
MNXR58187_i: CDP-diacylglycerol:L-serine 3-phosphatidyltransferase | H(+) + CMP + 3-sn-phosphatidyl-L-serine ⇌ a CDP-diacylglycerol + L-serine | intracellular | 2.7.8.8 | MHH_c10060 | -
MNXR5890_i: CTP:phosphatidate cytidyltransferase | H(+) + diphosphate(3-) + a CDP-diacylglycerol ⇌ H(+) + a 1,2-diacylglycerol-3-phosphate + CTP(3-) | intracellular | 2.7.7.41 | MHH_c16110 | -
MNXR7806_i: acyl-CoA:1-acyl-sn-glycerol-3-phosphate 2-O-acyltransferase | a 1,2-diacylglycerol-3-phosphate + CoA ⇌ 1-acyl-sn-glycerol 3-phosphate + acyl-CoA | intracellular | 2.3.1.51 | MHH_c04060 | -
MNXR6027_i: acyl-CoA:sn-glycerol-3-phosphate 1-O-acyltransferase | CoA + 1-acyl-sn-glycerol 3-phosphate ⇌ acyl-CoA + sn-glycerol 3-phosphate(2-) | intracellular | 2.3.1.15 | MHH_c09340 or MHH_c13440 or MHH_c25980 | -
MNXR2803_i: sn-Glycero-3-phosphoethanolamine glycerophosphohydrolase | H2O + sn-glycero-3-phosphoethanolamine zwitterion ⇌ H(+) + ethanolamine + sn-glycerol 3-phosphate(2-) | intracellular | 3.1.4.2, 3.1.4.46 | MHH_c05560 | -
MNXR57369_i: L-1-phosphatidylethanolamine:L-serine phosphatidyltransferase | ethanolamine + 3-sn-phosphatidyl-L-serine ⇌ sn-glycero-3-phosphoethanolamine zwitterion + L-serine | intracellular | 2.7.8.29 | MHH_c01670 or MHH_c15190 | -
MNXR56304_i: Phsophatidyl-L-serine carboxy-lyase | H(+) + 3-sn-phosphatidyl-L-serine ⇌ CO(2) + sn-glycero-3-phosphoethanolamine zwitterion | intracellular | 4.1.1.65 | MHH_c01670 or MHH_c15190 | -
MNXR2438_i: sn-Glycerol-3-phosphate:NAD+ 2-oxidoreductase | H(+) + NADH(2-) + glycerone phosphate ⇌ sn-glycerol 3-phosphate(2-) + NAD(+) | intracellular | 1.1.1.261, 1.1.1.8, 1.1.1.94 | MHH_c01540 | -
MNXR2439_i: sn-Glycerol-3-phosphate:NADP+ 2-oxidoreductase | H(+) + NADPH + glycerone phosphate ⇌ NADP(+) + sn-glycerol 3-phosphate(2-) | intracellular | 1.1.1.261, 1.1.1.94 | MHH_c01540 | -
MNXR55514_i: sn-Glycerol-3-phosphate:(acceptor) 2-oxidoreductase | H(+) + sn-glycerol 3-phosphate(2-) + FAD ⇌ H(+) + FADH2 + glycerone phosphate | intracellular | 1.1.5.3, 1.1.99.5 | MHH_c05580 | -
MNXR56093_i: Phosphatidylglycerophosphate phosphohydrolase | H2O + 3-(3-sn-phosphatidyl)-sn-glycerol 1-phosphate ⇌ sn-glycerol 3-phosphate(2-) + phosphate | intracellular | 3.1.3.27 | MHH_c27250 | -
MNXR2802_i: sn-Glycero-3-phosphocholine glycerophosphohydrolase | H2O + L-alpha-glycerophosphocholine ⇌ H(+) + sn-glycerol 3-phosphate(2-) + choline | intracellular | 3.1.4.2, 3.1.4.46 | MHH_c05560 | -
MNXR1099_i: CDP-diacylglycerol:sn-glycerol-3-phosphate 3-phosphatidyltransferase | H(+) + CMP + 3-(3-sn-phosphatidyl)-sn-glycerol 1-phosphate ⇌ a CDP-diacylglycerol + sn-glycerol 3-phosphate(2-) | intracellular | 2.7.8.5 | MHH_c13560 | -
MNXR1417_i: ATP:1,2-diacylglycerol 3-phosphotransferase | H(+) + a 1,2-diacylglycerol-3-phosphate + ADP ⇌ ATP + 1,2-diacyl-sn-glycerol | intracellular | 2.7.1.107 | MHH_c19810 | -
MNXR4097_i: 1,2-diacyl-sn-glycerol 3-phosphate phosphohydrolase | 1,2-diacyl-sn-glycerol + phosphate ⇌ a 1,2-diacylglycerol-3-phosphate + H2O | intracellular | 3.1.3.4, 3.1.3.81 | MHH_c19810 | -
MNXR61271_i: CTP:1,2-diacyl-sn-glycerol 3-phosphotransferase | H(+) + a 1,2-diacylglycerol-3-phosphate + CDP ⇌ 1,2-diacyl-sn-glycerol + CTP(3-) | intracellular | 2.7.1.174 | MHH_c19810 | -

Genes: MHH_c10060, MHH_c04060, MHH_c09340, MHH_c13440, MHH_c25980, MHH_c19810, MHH_c05560, MHH_c01540, MHH_c05580, MHH_c27250, MHH_c16110, MHH_c01670, MHH_c15190, MHH_c13560